Nicotinate and nicotinamide metabolism in an organism or community that the file does not name
Subsystem of Model Exported from COBRA Toolbox (emilpaulitz/PCM), a genome-scale metabolic model of an organism or community that the file does not name. It holds 12 reactions and 44 genes.

1. L-aspartate:oxygen oxidoreductase (R00481), EC 1.4.3.16
   O2, oxygen + Aspartate -> Hydrogen peroxide + iminoaspartate  (chloroplast)

2. NADPH:NAD+ oxidoreductase (R00112)
   Nicotinamide adenine dinucleotide + Nicotinamide adenine dinucleotide phosphate - reduced <-> Nicotinamide adenine dinucleotide - reduced + Nicotinamide adenine dinucleotide phosphate  (chloroplast)

3. NADP+ 2'-phosphohydrolase (R00118), EC 3.1.3.108
   H2O, water + Nicotinamide adenine dinucleotide phosphate -> Nicotinamide adenine dinucleotide + Orthophosphate  (chloroplast)
   Genes: lcl_NC_015448.3_prot_XP_004250966.1_1814 or lcl_NC_015448.3_prot_XP_010313293.1_1815 or lcl_NC_015448.3_prot_XP_010313294.1_1816 or lcl_NC_015448.3_prot_XP_010313298.1_1817
   Note: Evidence and GPR from Uniprot or BRENDA

4. nicotinamide ribonucleotide phosphohydrolase (R02323), EC 3.1.3.5
   H2O, water + Nicotinamide D-ribonucleotide -> Orthophosphate + Nicotinamide-beta-riboside  (chloroplast)
   Genes: lcl_NC_015449.3_prot_XP_010314733.1_2339
   Note: Evidence and GPR from Uniprot or BRENDA

5. ATP:beta-D-ribosylnicotinate 5-phosphotransferase (R03347), EC 2.7.1.173
   Adenosine 5-triphosphate + Nicotinate D-ribonucleoside -> Adenosine 5-diphosphate + H+, proton + Nicotinic acid ribonucleotide  (chloroplast)
   Genes: lcl_NC_015439.3_prot_XP_004231541.1_228
   Note: Evidence and GPR from Uniprot or BRENDA

6. nicotinamide amidohydrolase (R01268), EC 3.5.1.19
   H2O, water + H+, proton + Nicotinamide -> Ammonia + Nicotinate  (chloroplast)
   Genes: GRMZM2G022192_T01.CDS or GRMZM5G819320_T01.CDS or GRMZM2G022192_T03.CDS or GRMZM5G819320_T02.CDS or GRMZM2G022192_T02.CDS or GRMZM2G443495_T02.CDS or GRMZM2G053466_T07.CDS or GRMZM2G169087_T01.CDS or GRMZM2G117614_T01.CDS or GRMZM2G053466_T08.CDS or GRMZM2G117614_T04.CDS or GRMZM2G111309_T01.CDS or GRMZM2G053466_T04.CDS or GRMZM2G443495_T04.CDS or GRMZM2G443495_T05.CDS or GRMZM2G159542_T02.CDS or GRMZM2G117614_T03.CDS or GRMZM2G443495_T01.CDS or GRMZM2G053466_T03.CDS or GRMZM2G159542_T01.CDS or GRMZM2G053466_T01.CDS or GRMZM2G053466_T02.CDS or GRMZM2G103825_T01.CDS or GRMZM2G023023_T01.CDS or GRMZM2G053466_T06.CDS or GRMZM2G443495_T03.CDS or GRMZM2G117614_T02.CDS or GRMZM2G053466_T05.CDS
   Note: Evidence and GPR from Uniprot or BRENDA

7. 5-phospho-alpha-D-ribose 1-diphosphate:nicotinate ligase (ADP, diphosphate-forming) (R01724), EC 6.3.4.21
   H2O, water + Adenosine 5-triphosphate + 5-Phosphoribosyl 1-pyrophosphate + Nicotinate -> Adenosine 5-diphosphate + Orthophosphate + Diphosphate, Pyrophosphate + H+, proton + Nicotinic acid ribonucleotide  (chloroplast)
   Genes: Potri.007G045400 or Potri.005G139800
   Note: Evidence and GPR from Uniprot or BRENDA

8. ATP:nicotinamide-nucleotide adenylyltransferase (R00137), EC 2.7.7.1, 2.7.7.18
   Adenosine 5-triphosphate + H+, proton + Nicotinamide D-ribonucleotide -> Nicotinamide adenine dinucleotide + Diphosphate, Pyrophosphate  (chloroplast)
   Genes: unknown gene
   Note: Evidence and GPR from Uniprot or BRENDA

9. ATP:nicotinamide-nucleotide adenylyltransferase (R03005), EC 2.7.7.1, 2.7.7.18
   Adenosine 5-triphosphate + H+, proton + Nicotinic acid ribonucleotide -> Diphosphate, Pyrophosphate + Deamino-NAD+  (chloroplast)
   Genes: Potri.005G032300 or Potri.013G021900 or Potri.T047200
   Note: Evidence and GPR from Uniprot or BRENDA

10. deamido-NAD+:ammonia ligase (AMP-forming) (R00189), EC 6.3.1.5, 6.3.5.1
   Adenosine 5-triphosphate + Ammonia + Deamino-NAD+ -> Nicotinamide adenine dinucleotide + Diphosphate, Pyrophosphate + Adenosine 5-monophosphate + H+, proton  (chloroplast)
   Genes: unknown gene
   Note: Evidence and GPR from Uniprot or BRENDA

11. deamido-NAD+:L-glutamine amido-ligase (AMP-forming) (R00257), EC 6.3.5.1
   H2O, water + Adenosine 5-triphosphate + Glutamine + Deamino-NAD+ -> Nicotinamide adenine dinucleotide + Diphosphate, Pyrophosphate + Adenosine 5-monophosphate + Glutamate + H+, proton  (chloroplast)
   Genes: Potri.003G143700 or Potri.001G087400
   Note: Evidence and GPR from Uniprot or BRENDA

12. succinate-semialdehyde:NAD+ oxidoreductase (R00713), EC 1.2.1.16, 1.2.1.24
   H2O, water + Nicotinamide adenine dinucleotide + Succinate semialdehyde -> Nicotinamide adenine dinucleotide - reduced + H+, proton + Succinate  (chloroplast)
   Genes: Potri.016G102000 or Potri.010G174000 or Potri.008G081900
   Note: Evidence and GPR from Uniprot or BRENDA